Citric Acid Cycle in an organism or community that the file does not name
Subsystem of SRR9275264.asm1 (Gibbons-Lab/2021_microbiome_course_data), a genome-scale metabolic model of an organism or community that the file does not name. It holds 13 reactions and 15 genes.
The model file names no subsystems; reactions are grouped by the subsystem or pathway that their identifiers have in BiGG, VMH, KEGG or MetaCyc, so a group may be only a fragment of its pathway.

1. FRD, EC 1.3.5.1
   FADH2 + Fumarate → FAD + Succinate  (cytosol)
   Genes: k141_46_27 or (k141_46_26 and k141_46_27)
   Rhea 30343, 30344; KEGG R00408; MetaNetX MNXR99636

2. Succinyl-CoA synthetase (ADP-forming) (SUCOAS), EC 6.2.1.5
   ATP + CoA + Succinate ⇌ ADP + Phosphate + Succinyl-CoA  (cytosol)
   Genes: k141_29_95 and k141_29_96
   Rhea 17661, 17662; KEGG R00405; MetaNetX MNXR104635

3. Fumarate reductase (FRD2)
   Fumarate + Menaquinol 8 → Menaquinone 8 + Succinate  (cytosol)
   Genes: k141_46_27 or k141_51_66 or (k141_46_26 and k141_46_27)
   Rhea 29215, 29216; MetaNetX MNXR99637

4. Fumarate reductase (FRD3), EC 1.3.99.1
   2-Demethylmenaquinol 8 + Fumarate → 2-Demethylmenaquinone 8 + Succinate  (cytosol)
   Genes: k141_46_27 or k141_51_66 or (k141_46_26 and k141_46_27)
   MetaNetX MNXR99639

5. Fumarase (FUM), EC 4.2.1.2
   Fumarate + H2O ⇌ L-Malate  (cytosol)
   Genes: k141_34_224
   Rhea 12460, 12461; KEGG R01082; MetaNetX MNXR99705

6. Malate dehydrogenase (MDH), EC 1.1.1.299, 1.1.1.37
   L-Malate + NAD+ ⇌ H+ + NADH + Oxaloacetate  (cytosol)
   Genes: k141_29_75 or k141_51_144
   Rhea 21432, 21433; KEGG R00342; MetaNetX MNXR101439

7. Citrate synthase (CS), EC 2.3.3.1, 2.3.3.16, 2.3.3.3
   Acetyl-CoA + H2O + Oxaloacetate → Citrate + CoA + H+  (cytosol)
   Genes: k141_31_8
   Rhea 16845, 16846; KEGG R00351; MetaNetX MNXR96920

8. Aconitate hydratase (ACONT), EC 4.2.1.3
   Citrate ⇌ Isocitrate  (cytosol)
   Genes: k141_44_27 or k141_51_46 or (k141_44_27 and k141_44_28)
   Rhea 10336, 10337; KEGG R01324; MetaNetX MNXR95384

9. Aconitase (half-reaction B, Isocitrate hydro-lyase) (ACONTb), EC 4.2.1.3
   Cis-Aconitate + H2O ⇌ Isocitrate  (cytosol)
   Genes: k141_44_27 or k141_51_46
   Rhea 22144, 22145; KEGG R01900; MetaNetX MNXR95387

10. Isocitrate dehydrogenase (NADP) (ICDHyr), EC 1.1.1.42
   Isocitrate + NADP+ ⇌ 2-Oxoglutarate + CO2 + NADPH  (cytosol)
   Genes: k141_20_49 or k141_29_39
   Rhea 19629, 19630; KEGG R00267; MetaNetX MNXR100781

11. 2-Oxogluterate dehydrogenase (AKGDH), EC 1.2.1.52, 1.2.4.2, 1.8.1.4, 2.3.1.61
   2-Oxoglutarate + CoA + NAD+ → CO2 + NADH + Succinyl-CoA  (cytosol)
   Genes: k141_37_116
   Rhea 27786, 27787; KEGG R08549; MetaNetX MNXR95655

12. Aconitase (half-reaction A, Citrate hydro-lyase) (ACONTa), EC 4.2.1.3
   Citrate ⇌ Cis-Aconitate + H2O  (cytosol)
   Genes: k141_44_27 or k141_51_46
   Rhea 10228, 10229; KEGG R01325; MetaNetX MNXR95386

13. Succinate dehydrogenase (SUCD1), EC 1.3.5.1
   FADH2 + Fumarate → FAD + Succinate  (cytosol)
   Genes: k141_46_27 or (k141_46_26 and k141_46_27)
   Rhea 30343, 30344; KEGG R00408; MetaNetX MNXR99636

Genes: k141_44_27, k141_51_46, k141_44_28, k141_37_116, k141_31_8, k141_46_27, k141_46_26, k141_51_66, k141_34_224, k141_20_49, k141_29_39, k141_29_75, k141_51_144, k141_29_95, k141_29_96